Sulfur metabolism in Saccharomyces cerevisiae S288C
Subsystem of Model Exported from COBRA Toolbox (hongzhonglu/yeast_GEM_multi_omics_analysis), a genome-scale metabolic model of Saccharomyces cerevisiae S288C. It holds 14 reactions and 12 genes.

- hydrogen cyanide + thiosulfate <=> 2 H+ + sulphite + thiocyanate in the cytoplasm. thiosulfate:cyanide sulfurtranserase, encoded by TUM1 [YOR251C] or RDL1 [YOR285W] or RDL2 [YOR286W]. added after new annotation (PR #142) | MetaNetX ID curated (PR #220) | model.S(606,3687) curated (PR #222)
- H2O + NAD + hypotaurine => H+ + NADH + taurine in the cytoplasm. hypotaurine:NAD+ oxidoreductase, no gene assigned.
- 2-oxoglutarate + oxygen + taurine => aminoacetaldehyde + CO2 + H+ + succinate + sulphite in the cytoplasm. taurine dioxygenase, encoded by JLP1 [YLL057C].
- 2-oxoglutarate + oxygen + alkanesulfonate <=> aminoacetaldehyde + CO2 + succinate + sulphite in the cytoplasm. alkanesulfonate dioxygenase, encoded by JLP1 [YLL057C]. Sulfur volatiles curation (PR #296)
- 4 H+ + 3 NADPH + sulphite => 3 H2O + hydrogen sulfide + 3 NADP(+) in the cytoplasm. sulfite reductase (NADPH2), encoded by MET10 [YFR030W] and MET5 [YJR137C]. model.S(601,786) curated (PR #222)
- hydrogen sulfide + 2 oxygen => H+ + sulphate in the cytoplasm. Hydrogen sulfide oxidation, no gene assigned. added after the Biolog update (PR #149); general sulfur metabolism_S Source
- ADP + H+ + sulphate => 5'-adenylyl sulfate + phosphate in the cytoplasm. sulfate adenylyltransferase (ADP), encoded by APA1 [YCL050C].
- 5'-adenylyl sulfate + ATP => 3'-phospho-5'-adenylyl sulfate + ADP + H+ in the cytoplasm. adenylyl-sulfate kinase, encoded by MET14 [YKL001C].
- 3'-phospho-5'-adenylyl sulfate + TRX1 => adenosine 3',5'-bismonophosphate + H+ + sulphite + TRX1 disulphide in the cytoplasm. phosphoadenylyl-sulfate reductase (thioredoxin), encoded by (TRX2 [YGR209C] and MET16 [YPR167C]) or (TRX1 [YLR043C] and MET16 [YPR167C]). model.S(601,680) curated (PR #222)
- adenosine 3',5'-bismonophosphate + H2O => AMP + phosphate in the cytoplasm. 3',5'-bisphosphate nucleotidase, encoded by MET22 [YOL064C].
- TRX1 + 3-mercaptopyruvate <=> hydrogen sulfide + pyruvate + TRX1 disulphide in the cytoplasm. 3-mercaptopyruvate sulfurtransferase, encoded by TUM1 [YOR251C]. Sulfur volatiles curation (PR #296)
- H2O + trithionate <=> sulphate + thiosulfate in the cytoplasm. trithionate thiosulfohydrolase, no gene assigned. Sulfur volatiles curation (PR #296)
- FMNH2 + oxygen + 2-hydroxyethane-1-sulfonate => FMN + glycolaldehyde + 2 H+ + H2O + sulphite in the cytoplasm. FMNH2-dependent alkanesulfonate monooxygenase, no gene assigned.
- 2-oxoglutarate + L-cysteine <=> L-glutamate + 3-mercaptopyruvate in the cytoplasm. L-cysteine:2-oxoglutarate aminotransferase, no gene assigned. Sulfur volatiles curation (PR #296)